# Cardiolipin Biosynthesis CL(22:6(4Z,7Z,10Z,13Z,16Z,19Z)/16:1(9Z)/16:1(9Z)/18:0) (SMP0237138)

Organism: Homo sapiens
Category: Metabolite Pathway / Metabolic

## Summary
Cardiolipin (CL) is an important component of the inner mitochondrial membrane where it constitutes about 20% of the total lipid composition. It is essential for the optimal function of numerous enzymes that are involved in mitochondrial energy metabolism (Wikipedia). Cardiolipin biosynthesis occurs mainly in the mitochondria, but there also exists an alternative synthesis route for CDP-diacylglycerol that takes place in the endoplasmic reticulum. This second route may supplement this pathway. All membrane-localized enzymes are coloured dark green in the image. First, dihydroxyacetone phosphate (or glycerone phosphate) from glycolysis is used by the cytosolic enzyme glycerol-3-phosphate dehydrogenase [NAD(+)] to synthesize sn-glycerol 3-phosphate. Second, the mitochondrial outer membrane enzyme glycerol-3-phosphate acyltransferase esterifies an acyl-group to the sn-1 position of sn-glycerol 3-phosphate to form 1-acyl-sn-glycerol 3-phosphate (lysophosphatidic acid or LPA). Third, the enzyme 1-acyl-sn-glycerol-3-phosphate acyltransferase converts LPA into phosphatidic acid (PA or 1,2-diacyl-sn-glycerol 3-phosphate) by esterifying an acyl-group to the sn-2 position of the glycerol backbone. PA is then transferred to the inner mitochondrial membrane to continue cardiolipin synthesis. Fourth, magnesium-dependent phosphatidate cytidylyltransferase catalyzes the conversion of PA into CDP-diacylglycerol. Fifth, CDP-diacylglycerol--glycerol-3-phosphate 3-phosphatidyltransferase synthesizes phosphatidylglycerophosphate (PGP). Sixth, phosphatidylglycerophosphatase and protein-tyrosine phosphatase dephosphorylates PGP to form phosphatidylglycerol (PG). Last, cardiolipin synthase catalyzes the synthesis of cardiolipin by transferring a phosphatidyl group from a second CDP-diacylglycerol to PG. It requires a divalent metal cation cofactor.

## Proteins
Glycerol-3-phosphate dehydrogenase [NAD(+)], cytoplasmic (GPD1, P21695); 1-Acyl-sn-glycerol-3-phosphate acyltransferase epsilon (AGPAT5, Q9NUQ2); Phosphatidate cytidylyltransferase 2 (CDS2, O95674); CDP-diacylglycerol--glycerol-3-phosphate 3-phosphatidyltransferase, mitochondrial (PGS1, Q32NB8); Phosphatidylglycerophosphatase and protein-tyrosine phosphatase 1 (PTPMT1, Q8WUK0); Cardiolipin synthase (CRLS1, Q9UJA2); Glycerol-3-phosphate acyltransferase

## Genes in the diagram
GPAM

## Metabolites
CDP-DG(16:1(9Z)/18:0); CDP-DG(22:6(4Z,7Z,10Z,13Z,16Z,19Z)/16:1(9Z)); Coenzyme A; Cytidine monophosphate; Cytidine triphosphate; Dihydroxyacetone phosphate; Docosahexaenoyl-CoA; Glycerol 3-phosphate; Hydrogen Ion; LysoPA(22:6(4Z,7Z,10Z,13Z,16Z,19Z)/0:0); NAD; NADH; PA(22:6(4Z,7Z,10Z,13Z,16Z,19Z)/16:1(9Z)); Palmitoleyl-CoA; PG(16:0/16:0); PGP(22:6(4Z,7Z,10Z,13Z,16Z,19Z)/16:1(9Z)); Phosphate; Pyrophosphate; Water

## Reactions among these elements
1. Dihydroxyacetone phosphate + NADH => Glycerol 3-phosphate + NAD; enzyme: Glycerol-3-phosphate dehydrogenase [NAD(+)], cytoplasmic (GPD1)
2. Docosahexaenoyl-CoA + Glycerol 3-phosphate => Coenzyme A + LysoPA(22:6(4Z,7Z,10Z,13Z,16Z,19Z)/0:0); enzyme: Glycerol-3-phosphate acyltransferase (GPAM)
3. LysoPA(22:6(4Z,7Z,10Z,13Z,16Z,19Z)/0:0) + Palmitoleyl-CoA => PA(22:6(4Z,7Z,10Z,13Z,16Z,19Z)/16:1(9Z)) + Coenzyme A; enzyme: 1-Acyl-sn-glycerol-3-phosphate acyltransferase epsilon (AGPAT5)
4. Cytidine triphosphate + PA(22:6(4Z,7Z,10Z,13Z,16Z,19Z)/16:1(9Z)) => Pyrophosphate + CDP-DG(22:6(4Z,7Z,10Z,13Z,16Z,19Z)/16:1(9Z)); enzyme: Phosphatidate cytidylyltransferase 2 (CDS2)
5. CDP-DG(22:6(4Z,7Z,10Z,13Z,16Z,19Z)/16:1(9Z)) + Glycerol 3-phosphate => PGP(22:6(4Z,7Z,10Z,13Z,16Z,19Z)/16:1(9Z)) + Cytidine monophosphate; enzyme: CDP-diacylglycerol--glycerol-3-phosphate 3-phosphatidyltransferase, mitochondrial (PGS1)

## References
PMID 16678169, PMID 21173190, PMID 22409430, PMID 16460752, PMID 24549054, PMID 7772607, PMID 14702039, PMID 17974005